Cardiolipin Biosynthesis CL(i-13:0/a-15:0/i-21:0/i-24:0) (SMP0055873, PW056790)

Organism: Homo sapiens
Category: Disease

Description:
Cardiolipin (CL) is an important component of the inner mitochondrial membrane where it constitutes about 20% of the total lipid composition. It is essential for the optimal function of numerous enzymes that are involved in mitochondrial energy metabolism. (Wikipedia) Cardiolipin biosynthesis occurs mainly in the mitochondria, but there also exists an alternative synthesis route for CDP-diacylglycerol that takes place in the endoplasmic reticulum. This second route may supplement this pathway. All membrane-localized enzymes are coloured dark green in the image. First, dihydroxyacetone phosphate (or glycerone phosphate) from glycolysis is used by the cytosolic enzyme glycerol-3-phosphate dehydrogenase [NAD(+)] to synthesize sn-glycerol 3-phosphate. Second, the mitochondrial outer membrane enzyme glycerol-3-phosphate acyltransferase esterifies an acyl-group to the sn-1 position of sn-glycerol 3-phosphate to form 1-acyl-sn-glycerol 3-phosphate (lysophosphatidic acid or LPA). Third, the enzyme 1-acyl-sn-glycerol-3-phosphate acyltransferase converts LPA into phosphatidic acid (PA or 1,2-diacyl-sn-glycerol 3-phosphate) by esterifying an acyl-group to the sn-2 position of the glycerol backbone. PA is then transferred to the inner mitochondrial membrane to continue cardiolipin synthesis. Fourth, magnesium-dependent phosphatidate cytidylyltransferase catalyzes the conversion of PA into CDP-diacylglycerol. Fifth, CDP-diacylglycerol--glycerol-3-phosphate 3-phosphatidyltransferase synthesizes phosphatidylglycerophosphate (PGP). Sixth, phosphatidylglycerophosphatase and protein-tyrosine phosphatase dephosphorylates PGP to form phosphatidylglycerol (PG). Last, cardiolipin synthase catalyzes the synthesis of cardiolipin by transferring a phosphatidyl group from a second CDP-diacylglycerol to PG. It requires a divalent metal cation cofactor. Newly synthesized cardiolipins undergo remodeling, a process carried out by the enzyme tafazzin. A mutated tafazzin gene disrupts this post-synthetic remodeling and causes Barth syndrome (BTHS), an X-linked human disease (PMID: 16973164). BTHS patients seem to lack acyl specificity and consequently, many potential cardiolipin species can exist (PMID: 16226238).

Proteins:
Phosphatidate cytidylyltransferase 2 (CDS2, O95674); Cardiolipin synthase (CRLS1, Q9UJA2); CDP-diacylglycerol--glycerol-3-phosphate 3-phosphatidyltransferase, mitochondrial (PGS1, Q32NB8); Glycerol-3-phosphate acyltransferase 1, mitochondrial (GPAM, Q9HCL2); Glycerol-3-phosphate dehydrogenase [NAD(+)], cytoplasmic (GPD1, P21695); Phosphatidylglycerophosphatase and protein-tyrosine phosphatase 1 (PTPMT1, Q8WUK0); 1-acyl-sn-glycerol-3-phosphate acyltransferase epsilon (AGPAT5, Q9NUQ2)

Metabolites:
Anteisopentadecanoyl-CoA; CDP-DG(i-13:0/a-15:0); CDP-DG(i-21:0/i-24:0); CL(i-13:0/a-15:0/i-21:0/i-24:0); Coenzyme A; Cytidine monophosphate; Cytidine triphosphate; Dihydroxyacetone phosphate; Glycerol 3-phosphate; Hydrogen Ion; Isotridecanoyl-CoA; LPA(i-13:0/0:0); NAD; NADH; PA(i-13:0/a-15:0); PG(i-13:0/a-15:0); PGP(i-13:0/a-15:0); Phosphate; Pyrophosphate; Water

Reactions and transport:
1. NADH + Dihydroxyacetone phosphate + Hydrogen Ion => NAD + Glycerol 3-phosphate; catalyst: Glycerol-3-phosphate dehydrogenase [NAD(+)], cytoplasmic (GPD1)
2. Isotridecanoyl-CoA + Glycerol 3-phosphate => Coenzyme A + LPA(i-13:0/0:0); catalyst: Glycerol-3-phosphate acyltransferase 1, mitochondrial (GPAM)
3. LPA(i-13:0/0:0) + Anteisopentadecanoyl-CoA => Coenzyme A + PA(i-13:0/a-15:0); catalyst: 1-acyl-sn-glycerol-3-phosphate acyltransferase epsilon (AGPAT5)
4. Cytidine triphosphate + PA(i-13:0/a-15:0) => CDP-DG(i-13:0/a-15:0) + Pyrophosphate; catalyst: Phosphatidate cytidylyltransferase 2 (CDS2); EC 2.7.7.41
5. CDP-DG(i-13:0/a-15:0) + Glycerol 3-phosphate => PGP(i-13:0/a-15:0) + Cytidine monophosphate; catalyst: CDP-diacylglycerol--glycerol-3-phosphate 3-phosphatidyltransferase, mitochondrial (PGS1); EC 2.7.8.5
6. PGP(i-13:0/a-15:0) + Water => PG(i-13:0/a-15:0) + Phosphate; catalyst: Phosphatidylglycerophosphatase and protein-tyrosine phosphatase 1 (PTPMT1)
7. CDP-DG(i-21:0/i-24:0) + PG(i-13:0/a-15:0) => Cytidine monophosphate + CL(i-13:0/a-15:0/i-21:0/i-24:0); catalyst: Cardiolipin synthase (CRLS1)

Linked pathways:
Glycolysis via Dihydroxyacetone phosphate

References:
PMID 16678169, PMID 21173190, PMID 22409430, PMID 18238778, PMID 16460752, PMID 24549054, PMID 7772607, PMID 14702039, PMID 17974005